One subsystem of bin28.mdl (vicru93/Community-scale-metabolic-modelling-in-AD), a genome-scale metabolic model of an organism or community that the file does not name: 4 reactions and 4 genes.
The model file names no subsystems; reactions are grouped by the subsystem or pathway that their identifiers have in BiGG, VMH, KEGG or MetaCyc, so a group may be only a fragment of its pathway.

reaction | equation | compartment | EC | gene rule | PMID
S-(hydroxymethyl)glutathione synthase | GSH + Formaldehyde <=> S-(Hydroxymethyl)glutathione | cytosol | 4.4.1.22 | - | -
ATP:D-fructose-6-phosphate 1-phosphotransferase | ATP + D-fructose-6-phosphate => ADP + H+ + D-fructose-1,6-bisphosphate | cytosol | 2.7.1.11 | bin28.fa_assembly.RAST.CDS.733 and bin28.fa_assembly.RAST.CDS.733_mRNA | -
D-fructose-1,6-bisphosphate D-glyceraldehyde-3-phosphate-lyase (glycerone-phosphate-forming) | D-fructose-1,6-bisphosphate <=> Glycerone-phosphate + Glyceraldehyde3-phosphate | cytosol | 4.1.2.13 | bin28.fa_assembly.RAST.CDS.1875 and bin28.fa_assembly.RAST.CDS.1875_mRNA | -
D-Fructose-1,6-bisphosphate 1-phosphohydrolase | H2O + D-fructose-1,6-bisphosphate => Phosphate + D-fructose-6-phosphate | cytosol | 3.1.3.11 | - | -

Genes: bin28.fa_assembly.RAST.CDS.733, bin28.fa_assembly.RAST.CDS.733_mRNA, bin28.fa_assembly.RAST.CDS.1875, bin28.fa_assembly.RAST.CDS.1875_mRNA

Subsystem: Methane metabolism